90245.4 (emmamglass/PATHGENN): Pantothenate and CoA biosynthesis
Organism: Oligella urethralis
13 reactions and 13 genes.
The model file names no subsystems; reactions are grouped by the subsystem or pathway that their identifiers have in BiGG, VMH, KEGG or MetaCyc, so a group may be only a fragment of its pathway.
Gene identifiers with a prefix, such as our:CEQ07_10180, appear to be sequence matches in KEGG and can belong to other species.

1. ATP:pantothenate 4'-phosphotransferase (rxn02128_c), EC 2.7.1.33, 2.7.1.34
   Pantetheine + ATP <-> Phosphopantetheine + ADP + H+  (cytosol)
   Genes: our:CEQ07_10180

2. Pantetheine-Phosphate Adenylyltransferase (rxn32643_c), EC 2.7.7.3
   ATP + Phosphopantetheine -> PPi + Dephospho-CoA  (cytosol)
   Genes: our:CEQ07_09635

3. Dephospho-Coa Kinase (rxn33067_c), EC 2.7.1.24
   Dephospho-CoA + ATP -> ADP + CoA + H+  (cytosol)
   Genes: our:CEQ07_10115

4. ATP:pantothenate 4'-phosphotransferase (rxn03047_c), EC 2.7.1.33
   N-Pantothenoylcysteine + ATP <-> (R)-4'-Phosphopantothenoyl-L-cysteine + ADP + H+  (cytosol)
   Genes: our:CEQ07_10180

5. N-[(R)-4'-Phosphopantothenoyl]-L-cysteine carboxy-lyase (rxn02341_c), EC 4.1.1.36
   (R)-4'-Phosphopantothenoyl-L-cysteine + H+ -> CO2 + Phosphopantetheine  (cytosol)
   Genes: our:CEQ07_04020

6. CoA:apo-[acyl-carrier-protein] pantetheinephosphotransferase (rxn06023_c), EC 2.7.8.-, 2.7.8.7
   apo-ACP + CoA <-> Adenosine 3-5-bisphosphate + ACP  (cytosol)
   Genes: acad:UA74_21000 or nci:NCTC10296_00707 or our:CEQ07_07685

7. Acetolactate Synthase (rxn33164_c), EC 2.2.1.6
   2 Pyruvate + H+ -> CO2 + ALCTT  (cytosol)
   Genes: our:CEQ07_09420 or our:CEQ07_11500 or our:CEQ07_09415

8. 2,3-Dihydroxy-3-Methylbutanoate:Nadp+ Oxidoreductase (Isomerizing) (rxn33637_c), EC 1.1.1.86
   ALCTT + NADPH + H+ <-> 2,3-Dihydroxy-isovalerate + NADP  (cytosol)
   Genes: our:CEQ07_09410

9. 2,3-Dihydroxy-3-methylbutanoate hydro-lyase (rxn32553_c), EC 4.2.1.9
   2,3-Dihydroxy-isovalerate -> H2O + 3-Methyl-2-oxobutanoate  (cytosol)
   Genes: our:CEQ07_00925

10. 3-CH3-2-OXOBUTANOATE-OH-CH3-XFER-RXN (rxn30578_c), EC 2.1.2.11
   3-Methyl-2-oxobutanoate + H2O + 5-10-Methylenetetrahydrofolate <-> 2-Dehydropantoate + Tetrahydrofolate  (cytosol)
   Genes: our:CEQ07_11505

11. ATP:pantothenate 4-phosphotransferase (R03018_c)
   H2O [cytosol] + ATP [cytosol] + PAN [extracellular] -> ADP [cytosol] + Phosphate [cytosol] + H+ [cytosol] + PAN [cytosol]

12. ATP:pantothenate 4'-phosphotransferase (rxn12510_c), EC 2.7.1.33
   PAN + ATP <-> 4-phosphopantothenate + ADP + H+  (cytosol)
   Genes: our:CEQ07_10180

13. (R)-4'-Phosphopantothenate:L-Cysteine Ligase (rxn09177_c), EC 6.3.2.5
   4-phosphopantothenate + CTP + L-Cysteine -> PPi + CMP + 2 H+ + (R)-4'-Phosphopantothenoyl-L-cysteine  (cytosol)
   Genes: our:CEQ07_04020